L_lactis_NZ9000 (DriesClose/Validation-PaRMMoSaHN): ARGDEGRAD-PWY2
Organism: an organism or community that the file does not name
4 reactions and 5 genes.

- CO2 + ATP + NH3 <-> 2 H+ + ADP + Carbamoylphosphate in the cytosol. ATP:carbamate phosphotransferase (EC 2.7.2.2), encoded by KDHFCO_11985 or KDHFCO_11990.
- ATP + Carbamate <-> ADP + Carbamoylphosphate in the cytosol. ATP:carbamate phosphotransferase (EC 2.7.2.2), encoded by KDHFCO_11985 or KDHFCO_11990.
- Carbamoylphosphate + Ornithine -> Phosphate + H+ + Citrulline in the cytosol. Carbamoyl-phosphate:L-ornithine carbamoyltransferase (EC 2.1.3.3), encoded by KDHFCO_09115 or KDHFCO_12000.
- H2O + L-Arginine -> Citrulline + NH3 in the cytosol. L-Arginine iminohydrolase (EC 3.5.3.6), encoded by KDHFCO_12005.

Genes: KDHFCO_11985, KDHFCO_11990, KDHFCO_12005, KDHFCO_09115, KDHFCO_12000